output_orthofinder_from_LF82 (PaulineGHG/aucomana): Reactions with no subsystem (part 1 of 2)
Organism: an organism or community that the file does not name
399 reactions and 385 genes.

1. GDP-L-fucose synthetase
   GDP-4-dehydro-α-D-rhamnose + NADPH + H+ → GDP-β-L-fucose + NADP+  (cytosol)
   Genes: ECIAI1_2127

2. Thiol peroxidase
   a reduced thioredoxin + an organic hydroperoxide → an oxidized thioredoxin + H2O + an alcohol  (cytosol)
   Genes: (ECIAI1_1485) or (ECIAI1_1349)

3. Dihydrolipoyl dehydrogenase
   a [lipoyl-carrier protein]-N6-[(R)-dihydrolipoyl]-L-lysine + NAD+ → a [lipoyl-carrier protein]-N6-[(R)-lipoyl]-L-lysine + NADH + H+  (cytosol)
   Genes: ECIAI1_0114

4. Peptide methionine sulfoxide reductase msrB
   a protein-L-methionine-(R)-S-oxide + a reduced thioredoxin → a [protein]-L-methionine + an oxidized thioredoxin + H2O  (cytosol)
   Genes: ECIAI1_1842

5. DNA adenine methylase
   S-adenosyl-L-methionine + an adenine in DNA → S-adenosyl-L-homocysteine + an N6-methyladenine in DNA + H+  (cytosol)
   Genes: ECIAI1_3525

6. Protein-L-isoaspartate O-methyltransferase
   S-adenosyl-L-methionine + a [protein]-L-β-isoaspartate → S-adenosyl-L-homocysteine + a protein L-β-isoaspartate α-methyl ester  (cytosol)
   Genes: ECIAI1_2844

7. Tyrosine-protein kinase wzc
   ATP + a [protein]-L-tyrosine → a [protein]-L-tyrosine phosphate + H+ + ADP  (cytosol)
   Genes: ECIAI1_2136

8. biotin synthase
   2 S-adenosyl-L-methionine + dethiobiotin + a sulfurated + 2 a reduced [2Fe-2S] ferredoxin → an unsulfurated + biotin + 2 5'-deoxyadenosine + 2 L-methionine + 2 an oxidized [2Fe-2S] ferredoxin  (cytosol)
   Genes: ECIAI1_0810

9. Cystathionine gamma-synthase
   O-succinyl-L-homoserine + methanethiol ⇌ L-methionine + succinate + H+  (cytosol)
   Genes: ECIAI1_4148

10. Amino-acid acetyltransferase
   L-methionine + acetyl-CoA → N-acetyl-L-methionine + CoA + H+  (cytosol)
   Genes: ECIAI1_2926

11. Succinate dehydrogenase hydrophobic membrane anchor
   caldariellaquinone + succinate → caldariellaquinol + fumarate  (cytosol)
   Genes: ECIAI1_0696

12. L-aspartate : fumarate oxidoreductase (deaminating)
   L-aspartate + fumarate → H+ + 2-iminosuccinate + succinate  (cytosol)
   Genes: ECIAI1_2688

13. Formyl-coenzyme A transferase
   formyl-CoA + succinate ⇌ formate + succinyl-CoA  (cytosol)
   Genes: ECIAI1_2439

14. Anaerobic ribonucleoside-triphosphate reductase
   formate + a ribonucleoside triphosphate + H+ → a 2'-deoxyribonucleoside 5'-triphosphate + CO2 + H2O  (cytosol)
   Genes: ECIAI1_4470

15. DNA polymerase III subunit tau
   a 2'-deoxyribonucleoside 5'-triphosphate + a deoxyribonucleic acid → diphosphate + a deoxyribonucleic acid  (cytosol)
   Genes: (ECIAI1_0184) or (ECIAI1_0223) or (ECIAI1_4490) or (ECIAI1_3879) or (ECIAI1_4594) or (ECIAI1_0060) or (ECIAI1_0624) or (ECIAI1_4062 and ECIAI1_2664) or (ECIAI1_1914) or (ECIAI1_0473) or (ECIAI1_0272) or (ECIAI1_1134)

16. exodeoxyribonuclease I
   a deoxyribonucleic acid + H2O → a deoxyribonucleic acid + a 2'-deoxyribonucleoside 5'-monophosphate  (cytosol)
   Genes: ECIAI1_2081

17. DNA polymerase III subunit tau
   a 2'-deoxyribonucleoside 5'-triphosphate + a deoxyribonucleic acid → a deoxyribonucleic acid + 2 phosphate  (cytosol)
   Genes: (ECIAI1_4490) or (ECIAI1_4594) or (ECIAI1_4062 and ECIAI1_2664) or (ECIAI1_1914) or (ECIAI1_0473) or (ECIAI1_0272) or (ECIAI1_0060)

18. DNA polymerase III subunit tau
   a deoxyribonucleic acid + H2O → a 2'-deoxyribonucleoside 5'-monophosphate  (cytosol)
   Genes: (ECIAI1_0223) or (ECIAI1_4490) or (ECIAI1_4594) or (ECIAI1_1914) or (ECIAI1_0473) or (ECIAI1_0272)

19. ornithine N-succinyltransferase
   succinyl-CoA + L-ornithine → H+ + N2-succinyl-L-ornithine + CoA  (cytosol)
   Genes: ECIAI1_1808

20. Succinate dehydrogenase hydrophobic membrane anchor
   menaquinone-9 + succinate → menaquinol-9 + fumarate  (cytosol)
   Genes: ECIAI1_0696

21. Cytochrome bd-II oxidase
   2 menaquinol-9 [cytosol] + dioxygen [extracellular] → 2 menaquinone-9 [cytosol] + 2 H2O [extracellular]
   Genes: (ECIAI1_1019) or (ECIAI1_1020)

22. Succinate dehydrogenase hydrophobic membrane anchor
   menaquinone-9 [cytosol] + 2 H+ [extracellular] + succinate [cytosol] → menaquinol-9 [cytosol] + fumarate [cytosol] + 2 H+ [cytosol]
   Genes: ECIAI1_0696

23. Malate:quinone oxidoreductase
   menaquinone-9 + (S)-malate → menaquinol-9 + oxaloacetate  (cytosol)
   Genes: ECIAI1_2294

24. Fumarate hydratase class I, anaerobic
   D-tartrate ⇌ H2O + oxaloacetate  (cytosol)
   Genes: ECIAI1_4352

25. Citrate synthase
   glycolyl-CoA + H2O + oxaloacetate → 1,2-dihydroxypropane-1,2,3-tricarboxylate + CoA + H+  (cytosol)
   Genes: ECIAI1_0694

26. Cystathionine gamma-synthase
   O-succinyl-L-homoserine + hydrogen sulfide ⇌ H+ + L-homocysteine + succinate  (cytosol)
   Genes: ECIAI1_4148

27. Methionine synthase
   methylcob(III)alamin-[methionine synthase] + L-homocysteine → cob(I)alamin-[methionine synthase] + L-methionine + H+  (cytosol)
   Genes: ECIAI1_4241

28. Methionine synthase
   a 5-methyltetrahydrofolate + cob(I)alamin-[methionine synthase] + H+ → a tetrahydrofolate + methylcob(III)alamin-[methionine synthase]  (cytosol)
   Genes: ECIAI1_4241

29. Succinate dehydrogenase hydrophobic membrane anchor
   succinate + ubiquinone-6 → ubiquinol-6 + fumarate  (cytosol)
   Genes: ECIAI1_0696

30. Oligoribonuclease
   a double-stranded oligonucleotide + H2O → a nucleoside 5'-monophosphate  (cytosol)
   Genes: ECIAI1_4397

31. ribonuclease D
   a tRNA precursor + H2O → a tRNA + a nucleoside 5'-monophosphate  (cytosol)
   Genes: ECIAI1_1873

32. Crossover junction endodeoxyribonuclease ruvC
   DNA combined with exogenous DNA to form a recombinational junction + H2O → resolution of recombinational junction formation of two intact strands  (cytosol)
   Genes: (ECIAI1_0773) or (ECIAI1_1950) or (ECIAI1_3082)

33. ribonuclease E
   RNase E degradation substrate mRNA + H2O → an mRNA fragment  (cytosol)
   Genes: ECIAI1_1120

34. ribonuclease 3
   RNase III mRNA processing substrate + 2 H2O → RNase III processing product mRNA + 2 an mRNA fragment  (cytosol)
   Genes: ECIAI1_2678

35. ribonuclease HII
   a RNA-DNA hybrid + H2O → DNA + a nucleoside 5'-monophosphate  (cytosol)
   Genes: (ECIAI1_0183) or (ECIAI1_0222)

36. lysozyme from lambdoid prophage Qin
   a peptidoglycan + H2O → a N-acetylmuramoyl-pentapeptide-diphosphoundecaprenol + N-Acetyl-D-glucosamine  (cytosol)
   Genes: ECIAI1_1597

37. Periplasmic beta-glucosidase
   a β-D glucoside + H2O → a non glucosylated D-glucose acceptor + D-glucopyranose  (cytosol)
   Genes: ECIAI1_2210

38. glucose isomerase
   D-glucopyranose ⇌ keto-D-fructose  (cytosol)
   Genes: ECIAI1_3730

39. 4-alpha-glucanotransferase
   D-glucopyranose + maltopentaose ⇌ maltotetraose + maltose  (cytosol)
   Genes: ECIAI1_3560

40. Maltose O-acetyltransferase
   maltose + acetyl-CoA → 6-O-acetyl-α-D-glucopyranosyl-(1→4)-D-glucose + CoA  (cytosol)
   Genes: ECIAI1_0462

41. 4-alpha-glucanotransferase
   maltohexaose + D-glucopyranose ⇌ maltopentaose + maltose  (cytosol)
   Genes: ECIAI1_3560

42. Beta-hexosaminidase
   an N-acetyl-β-D-hexosaminide + H2O → an N-acetyl-β-D-hexosamine + an alcohol  (cytosol)
   Genes: ECIAI1_1144

43. DNA-3-methyladenine glycosylase 2
   an alkylated DNA + H2O → a DNA containing an apurinic/apyrimidinic site + an alkylated nucleobase  (cytosol)
   Genes: (ECIAI1_3714) or (ECIAI1_2144)

44. endonuclease III
   a DNA containing an apurinic/apyrimidinic site → a 3'-terminal unsaturated sugar + a 5'-phospho-[DNA] + H+  (cytosol)
   Genes: ECIAI1_1685

45. DNA ligase
   a [DNA]-3'-hydroxyl + a 5'-phospho-[DNA] + NAD+ → a deoxyribonucleic acid + AMP + β-nicotinamide D-ribonucleotide + H+  (cytosol)
   Genes: ECIAI1_2469

46. DNA ligase
   a [DNA ligase]-N6-(5'-adenylyl)-L-lysine + a 5'-phospho-[DNA] + 2 H+ → an adenosine-5'-diphospho-5'-[DNA] + a [DNA ligase]-L-lysine  (cytosol)
   Genes: ECIAI1_2469

47. DNA ligase
   an adenosine-5'-diphospho-5'-[DNA] + a [DNA]-3'-hydroxyl → a deoxyribonucleic acid + AMP + H+  (cytosol)
   Genes: ECIAI1_2469

48. DNA ligase
   NAD+ + a [DNA ligase]-L-lysine → a [DNA ligase]-N6-(5'-adenylyl)-L-lysine + β-nicotinamide D-ribonucleotide + 2 H+  (cytosol)
   Genes: ECIAI1_2469

49. Formamidopyrimidine-DNA glycosylase
   a ring-opened 7-methylguanine in DNA + H2O → 2,6-diamino-4-hydroxy-5-(N-methyl)formamidopyrimidine + a 5'-phospho-[DNA] + a [DNA]-nucleotide-3'-phosphate + 4-oxo-2-pentenal + 2 H+  (cytosol)
   Genes: ECIAI1_3805

50. Xaa-Pro aminopeptidase
   H2O + a peptide with an N-terminal Xaa-L-proline → H+ + a proteinogenic amino acid + a peptide with an N-terminal L-proline  (cytosol)
   Genes: (ECIAI1_4491) or (ECIAI1_3027)

51. Methionine aminopeptidase
   a peptide with an N-terminal L-methionine + H2O → L-methionine + a peptide  (cytosol)
   Genes: ECIAI1_0165

52. Aminopeptidase N
   a peptide with an N-terminal L-alanine + H2O → L-alanine + a peptide  (cytosol)
   Genes: ECIAI1_0973

53. glutamate--cysteine ligase
   L-glutamate + L-alanine + ATP → γ-L-glutamyl-D-alanine + ADP + phosphate + H+  (cytosol)
   Genes: ECIAI1_2783

54. glutathione synthetase
   glycine + γ-L-glutamyl-D-alanine + ATP → norophthalmate + ADP + phosphate + H+  (cytosol)
   Genes: ECIAI1_3080

55. Peptidase T
   a tripeptide + H2O → a proteinogenic amino acid + a dipeptide  (cytosol)
   Genes: ECIAI1_1165

56. Xaa-Pro aminopeptidase
   a peptide with an N-terminal Xaa-L-proline + H2O → a proteinogenic amino acid + a peptide with an N-terminal L-proline + H+  (cytosol)
   Genes: ECIAI1_3027

57. Peptidase E
   a dipetide with an N-terminal L-aspartate + H2O → L-aspartate + a proteinogenic amino acid  (cytosol)
   Genes: ECIAI1_4243

58. Quinolinate synthetase A
   L-aspartate + dioxygen + glycerone phosphate → H+ + quinolinate + phosphate + hydrogen peroxide + 2 H2O  (cytosol)
   Genes: ECIAI1_0718

59. Xaa-Pro dipeptidase
   a dipeptide with a C-terminal L-proline + H2O → a proteinogenic amino acid + L-proline  (cytosol)
   Genes: ECIAI1_4040

60. Peptidyl-dipeptidase dcp
   a peptidyl-dipeptidase Dcp substrate + H2O → a peptide + a dipeptide  (cytosol)
   Genes: ECIAI1_1557

61. Muramoyltetrapeptide carboxypeptidase
   N-acetyl-D-glucosaminyl-N-acetylmuramoyl-L-alanyl-D-glutamyl-6-carboxy-L-lysyl-D-alanine + H2O → N-acetyl-D-glucosaminyl-N-acetylmuramoyl-L-alanyl-D-glutamyl-6-carboxy-L-lysine + D-alanine  (cytosol)
   Genes: ECIAI1_1210

62. Penicillin-binding protein 5
   UDP-N-acetyl-α-D-muramoyl-L-alanyl-γ-D-glutamyl-meso-2,6-diaminopimeloyl-D-alanyl-D-alanine + H2O → UDP-N-acetylmuramoyl-L-alanyl-γ-D-glutamyl-meso-2,6-diaminopimeloyl-D-alanine + D-alanine  (cytosol)
   Genes: ECIAI1_0615

63. Protease 2
   an oligopeptide + H2O → 2 a peptide  (cytosol)
   Genes: ECIAI1_1917

64. LexA repressor
   H2O + repressor LexA → cleaved repressor LexA  (cytosol)
   Genes: ECIAI1_4274

65. Signal peptidase I
   a peptide with a leader sequence + H2O → a peptide + a leader sequence  (cytosol)
   Genes: ECIAI1_2680

66. O-sialoglycoprotein endopeptidase
   a O-sialoglycoprotein + H2O → 2 a peptide + 2 H+  (cytosol)
   Genes: ECIAI1_3212

67. Oligopeptidase A
   H2O + an oligopeptide → 2 a peptide  (cytosol)
   Genes: ECIAI1_3643

68. Peptide deformylase
   H2O + an N-formyl-L-methionylaminoacyl-tRNA → a L-methionylaminoacyl-tRNA + formate + H+  (cytosol)
   Genes: ECIAI1_3436

69. Peptide deformylase
   a [protein] N-terminal-formyl-L-methionine + H2O → an N-terminal L-methionyl-[protein] + formate  (cytosol)
   Genes: ECIAI1_3436

70. bis(5'-nucleosyl)-tetraphosphatase, symmetrical
   H2O + P1,P4-bis(5'-adenosyl) tetraphosphate → 2 H+ + 2 ADP  (cytosol)
   Genes: ECIAI1_0051

71. Lead, cadmium, zinc and mercury-transporting ATPase
   Cd2+ [cytosol] + ATP [cytosol] + H2O [cytosol] → Cd2+ [extracellular] + ADP [cytosol] + phosphate [cytosol] + H+ [cytosol]
   Genes: ECIAI1_3616

72. 2-dehydro-3-deoxyglucarate aldolase
   (2S,3S)-2,3-dihydroxy-5-oxohexanedioate → pyruvate + tartronate semialdehyde  (cytosol)
   Genes: ECIAI1_3274

73. pyruvate-flavodoxin oxidoreductase
   pyruvate + CoA + an oxidized flavodoxin + H+ ⇌ acetyl-CoA + CO2 + a reduced flavodoxin  (cytosol)
   Genes: ECIAI1_1377

74. N-hydroxyarylamine O-acetyltransferase
   an N-hydroxy-arylamine + acetyl-CoA → an N-acetoxyarylamine + CoA  (cytosol)
   Genes: ECIAI1_1466

75. Spermidine N(1)-acetyltransferase
   acetyl-CoA + an aliphatic α,ω-diamine → N-acetyl-diamine + CoA + H+  (cytosol)
   Genes: ECIAI1_1634

76. Dihydrolipoyllysine-residue acetyltransferase component
   acetyl-CoA + dihydrolipoamide → CoA + S-acetyldihydrolipoamide  (cytosol)
   Genes: ECIAI1_0113

77. Uncharacterized acetyltransferase yiac
   acetyl-CoA + a [histone]-L-lysine → a [histone]-N6-acetyl-L-lysine + CoA + H+  (cytosol)
   Genes: ECIAI1_3715

78. Spermidine N(1)-acetyltransferase
   acetyl-CoA + propane-1,3-diamine → N-(3-aminopropyl)acetamide + CoA + H+  (cytosol)
   Genes: ECIAI1_1634

79. acetyl-CoA acetyltransferase
   acetyl-CoA + a [protein]-L-cysteine ⇌ a [protein] S-acetyl-L-cysteine + CoA  (cytosol)
   Genes: ECIAI1_1489

80. acetyl-CoA acetyltransferase
   a [protein] S-acetyl-L-cysteine + acetyl-CoA ⇌ acetoacetyl-CoA + a [protein]-L-cysteine  (cytosol)
   Genes: ECIAI1_1489

81. Uncharacterized acetyltransferase yiac
   a [protein]-L-lysine + acetyl-CoA → a [protein]-N6-acetyl-L-lysine + CoA + H+  (cytosol)
   Genes: ECIAI1_3715

82. spermidine N8-acetyltransferase
   acetyl-CoA + spermidine → N8-acetylspermidine + H+ + CoA  (cytosol)
   Genes: ECIAI1_1634

83. Uncharacterized acetyltransferase yiac
   acetyl-CoA + an [α-tubuline]-L-lysine ⇌ an [α-tubulin]-N6-acetyl-L-lysine + CoA + H+  (cytosol)
   Genes: ECIAI1_3715

84. Pyruvate formate-lyase 1-activating enzyme
   a [formate C acetyltransferase]-glycine + S-adenosyl-L-methionine + a reduced flavodoxin → a [formate C acetyltransferase]-glycin -2-yl radical + 5'-deoxyadenosine + L-methionine + a flavodoxin semiquinone + H+  (cytosol)
   Genes: ECIAI1_0942

85. Protein fixA
   2 NADH + an electron-transfer quinone + 2 a flavodoxin semiquinone + 2 H+ → 2 NAD+ + an electron-transfer quinol + 2 a reduced flavodoxin  (cytosol)
   Genes: (ECIAI1_0043) or (ECIAI1_0045) or (ECIAI1_0044)

86. Cytochrome o ubiquinol oxidase protein cyoD
   2 an electron-transfer quinol [cytosol] + dioxygen [cytosol] + 5 H+ [cytosol] → 2 an electron-transfer quinone [cytosol] + 5 H+ [extracellular] + 2 H2O [cytosol]
   Genes: (ECIAI1_0433) or (ECIAI1_0432)

87. Quinone oxidoreductase
   an electron-transfer quinone + NAD(P)H + H+ → an electron-transfer quinol + NAD(P)+  (cytosol)
   Genes: ECIAI1_4282

88. Cytochrome bd-II oxidase
   2 an electron-transfer quinol [cytosol] + 4 H+ [cytosol] + dioxygen [cytosol] → 2 an electron-transfer quinone [cytosol] + 4 H+ [extracellular] + 2 H2O [cytosol]
   Genes: (ECIAI1_1020) or (ECIAI1_3375) or (ECIAI1_1019) or (ECIAI1_0709)

89. Quinate/shikimate dehydrogenase
   shikimate + NAD(P)+ → 3-dehydroshikimate + NAD(P)H + H+  (cytosol)
   Genes: ECIAI1_1745

90. NadH dehydrogenase/Nad(P)H nitroreductase rutE
   a C-nitro compound + 2 NAD(P)H + 2 H+ → a hydroxylamino group-containing compound + 2 NAD(P)+ + H2O  (cytosol)
   Genes: ECIAI1_1053

91. Pyrroline-5-carboxylate reductase
   NAD(P)H + (3R,5S)-3-hydroxy-1-pyrroline-5-carboxylate + 2 H+ → trans-4-hydroxy-L-proline + NAD(P)+  (cytosol)
   Genes: ECIAI1_0386

92. pyruvate:thiamin diphosphate acetaldehydetransferase (decarboxylating)
   H+ + pyruvate + thiamine diphosphate → CO2 + 2-(α-hydroxyethyl)thiamine diphosphate  (cytosol)
   Genes: ECIAI1_0112

93. 2-(α-hydroxyethyl)-TPP:[dihydrolipoyllysine-residue acetyltransferase]-lipoyllysine acetyltransferase
   2-(α-hydroxyethyl)thiamine diphosphate + a [pyruvate dehydrogenase E2 protein] N6-lipoyl-L-lysine → a [pyruvate dehydrogenase E2 protein] N6-S-acetyldihydrolipoyl-L-lysine + thiamine diphosphate  (cytosol)
   Genes: ECIAI1_0112

94. Uncharacterized Nudix hydrolase ymfB
   thiamine diphosphate + H2O ⇌ H+ + thiamine phosphate + phosphate  (cytosol)
   Genes: ECIAI1_1172

95. hydroxypyruvate isomerase
   hydroxypyruvate ⇌ tartronate semialdehyde  (cytosol)
   Genes: ECIAI1_0511

96. diaminopropionate ammonia-lyase
   2,3-diaminopropanoate + H2O → 2 ammonium + pyruvate  (cytosol)
   Genes: ECIAI1_2991

97. 5'-nucleotidase yfbR
   a ribonucleoside 5'-monophosphate + H2O → a ribonucleoside + phosphate  (cytosol)
   Genes: (ECIAI1_2365) or (ECIAI1_4596)

98. Thiol:disulfide interchange protein dsbG
   a protein with incorrect disulfide bonds → a protein with correct disulfide bonds  (cytosol)
   Genes: ECIAI1_0589

99. DNA gyrase subunit A
   a double stranded DNA + ATP → a negatively supercoiled DNA + ADP + phosphate  (cytosol)
   Genes: (ECIAI1_3877) or (ECIAI1_2309)

100. DNA topoisomerase 1
   a negatively supercoiled DNA → a relaxed DNA  (cytosol)
   Genes: (ECIAI1_3168) or (ECIAI1_1824) or (ECIAI1_1824) or (ECIAI1_3178) or (ECIAI1_1294)

101. 6-phospho-beta-glucosidase ascB
   D-cellobiose 6'-phosphate + H2O → D-glucopyranose 6-phosphate + D-glucopyranose  (cytosol)
   Genes: (ECIAI1_2808) or (ECIAI1_3020) or (ECIAI1_1794) or (ECIAI1_3901)

102. Phosphoglucomutase
   α-glucose 1,6-bisphosphate + a phosphoglucomutase ⇌ D-glucopyranose 6-phosphate + a phosphorylated phosphoglucomutase  (cytosol)
   Genes: ECIAI1_0667

103. Phosphoglucomutase
   a phosphorylated phosphoglucomutase + α-D-glucopyranose 1-phosphate ⇌ α-glucose 1,6-bisphosphate + a phosphoglucomutase  (cytosol)
   Genes: ECIAI1_0667

104. acylphosphatase
   H2O + an acyl phosphate → phosphate + a carboxylate + H+  (cytosol)
   Genes: ECIAI1_1009

105. adenylate cyclase
   ATP → cyclic-AMP + diphosphate  (cytosol)
   Genes: ECIAI1_3993

106. adP compounds hydrolase nudE
   an ADP-sugar + H2O → AMP + an α-D-aldose 1-phosphate + 2 H+  (cytosol)
   Genes: ECIAI1_3536

107. alkaline phosphatase
   a phosphate monoester + H2O → an alcohol + phosphate  (cytosol)
   Genes: ECIAI1_0382

108. Peptidyl-tRNA hydrolase
   H2O + an N-modified aminoacyl-[tRNA] → an N-modified amino acid + H+ + an uncharged tRNA  (cytosol)
   Genes: ECIAI1_1225

109. Beta-lactamase
   H2O + a β-lactam → a substituted β-amino acid + H+  (cytosol)
   Genes: ECIAI1_4387

110. CDP-diacylglycerol pyrophosphatase
   a CDP-diacylglycerol + H2O → a 1,2-diacyl-sn-glycerol 3-phosphate + CMP + 2 H+  (cytosol)
   Genes: ECIAI1_4123

111. chemotaxis protein methyltransferase
   S-adenosyl-L-methionine + a [protein]-α-L-glutamate → S-adenosyl-L-homocysteine + a [protein]-L-glutamate-O5-methyl-ester  (cytosol)
   Genes: ECIAI1_1971

112. Citrate lyase alpha chain
   citrate → oxaloacetate + acetate  (cytosol)
   Genes: (ECIAI1_0599) or (ECIAI1_0601)

113. acetate CoA-transferase
   a 2,3,4-saturated fatty acyl CoA + acetate → a 2,3,4-saturated fatty acid + acetyl-CoA  (cytosol)
   Genes: (ECIAI1_1490) or (ECIAI1_1491)

114. pentanoyl-CoA:acetate CoA-transferase
   pentanoyl-CoA + acetate → pentanoate + acetyl-CoA  (cytosol)
   Genes: (ECIAI1_1490) or (ECIAI1_1491)

115. 2',3'-cyclic-nucleotide 2'-phosphodiesterase
   H2O + a ribonucleoside 2',3'-cyclic phosphate → a ribonucleoside 3'-phosphate + H+  (cytosol)
   Genes: ECIAI1_4447

116. Uridine kinase
   cytidine + GTP → H+ + CMP + GDP  (cytosol)
   Genes: ECIAI1_2142

117. D-cysteine desulfhydrase
   H2O + D-cysteine → ammonium + pyruvate + hydrogen sulfide  (cytosol)
   Genes: ECIAI1_2004

118. Deoxyguanosinetriphosphate triphosphohydrolase
   H2O + dGTP → H+ + triphosphate + 2'-deoxyguanosine  (cytosol)
   Genes: ECIAI1_0159

119. 2,4-dienoyl-CoA reductase [NadPH]
   (2E,4Z)-deca-2,4-dienoyl-CoA + NADPH + H+ → (2E)-dec-2-enoyl-CoA + NADP+  (cytosol)
   Genes: ECIAI1_3228

120. DNA-cytosine methyltransferase
   S-adenosyl-L-methionine + a cytosine in DNA → a 5-methylcytosine in DNA + S-adenosyl-L-homocysteine + H+  (cytosol)
   Genes: ECIAI1_2042

121. D-serine dehydratase
   D-serine → pyruvate + ammonium  (cytosol)
   Genes: ECIAI1_2431

122. Gamma-glutamyltranspeptidase
   an amino acid + a 5-L-glutamyl-[peptide] → an α-(5-L-glutamyl)-amino acid + a peptide + 2 H+  (cytosol)
   Genes: ECIAI1_3591

123. GMP synthase [glutamine-hydrolyzing]
   XMP + ammonium + ATP → GMP + AMP + diphosphate + 2 H+  (cytosol)
   Genes: ECIAI1_2559

124. GMP reductase
   GMP + NADPH + 2 H+ → NADP+ + IMP + ammonium  (cytosol)
   Genes: ECIAI1_0102

125. glutamate-ammonia-ligase adenylyltransferase
   ATP + a [glutamine-synthetase]-L-tyrosine → a [glutamine synthetase]-O4-(5'-adenylyl)-L-tyrosine + diphosphate  (cytosol)
   Genes: ECIAI1_3200

126. Uncharacterized Nudix hydrolase ymfB
   GDP + H2O → H+ + GMP + phosphate  (cytosol)
   Genes: ECIAI1_1172

127. glucokinase
   a D-hexose + ATP → D-hexose 6-phosphate + ADP + H+  (cytosol)
   Genes: ECIAI1_2454

128. hydroxylamine reductase
   H+ + a reduced unknown two electron carrier + hydroxylamine → ammonium + H2O + an oxidized unknown electron carrier  (cytosol)
   Genes: ECIAI1_0913

129. acyl-coenzyme A dehydrogenase
   a long-chain 2,3,4-saturated fatty acyl CoA + an oxidized electron-transfer flavoprotein + H+ → a long-chain (2E)-2-enoyl-CoA + a reduced electron-transfer flavoprotein  (cytosol)
   Genes: ECIAI1_0261

130. Low specificity L-threonine aldolase
   L-allo-threonine ⇌ glycine + acetaldehyde  (cytosol)
   Genes: ECIAI1_0910

131. Low specificity L-threonine aldolase
   L-threo-3-phenylserine ⇌ glycine + benzaldehyde  (cytosol)
   Genes: ECIAI1_0910

132. Low specificity L-threonine aldolase
   4-hydroxy-L-threonine ⇌ glycine + glycolaldehyde  (cytosol)
   Genes: ECIAI1_0910

133. L(+)-tartrate dehydratase
   L-tartrate → H2O + oxaloacetate  (cytosol)
   Genes: (ECIAI1_3209) or (ECIAI1_3210)

134. Mannose-1-phosphate guanylyltransferase [GDP]
   GDP + H+ + α-D-mannose 1-phosphate → phosphate + GDP-α-D-mannose  (cytosol)
   Genes: ECIAI1_2124

135. GDP-mannose mannosyl hydrolase
   GDP-α-D-mannose + H2O → D-mannose + H+ + GDP  (cytosol)
   Genes: ECIAI1_2126

136. Methionyl-tRNA formyltransferase
   an N10-formyltetrahydrofolate + an L-methionyl-[initiator tRNAMet] → a tetrahydrofolate + an N-formyl-L-methionyl-[initiator tRNAmet] + H+  (cytosol)
   Genes: ECIAI1_3437

137. Formate hydrogenlyase
   2 H+ + 2 e- → H2  (cytosol)
   Genes: (ECIAI1_2817) or (ECIAI1_2813) or (ECIAI1_2816)

138. Ni/Fe-hydrogenase 1 B-type cytochrome subunit
   2 H2 + dioxygen → 2 H2O  (cytosol)
   Genes: ECIAI1_1015

139. N-acetylmannosamine kinase
   an N-acyl-D-mannosamine + ATP ⇌ an N-acyl-α-D-mannosamine 6-phosphate + ADP + H+  (cytosol)
   Genes: ECIAI1_3364

140. FMN reductase
   2 H+ + riboflavin + NADPH → reduced riboflavin + NADP+  (cytosol)
   Genes: (ECIAI1_0978) or (ECIAI1_1052)

141. Fumarate hydratase class I, aerobic
   enol-oxaloacetate → oxaloacetate  (cytosol)
   Genes: ECIAI1_1663

142. Trigger factor
   a [protein]-L-proline (ω = 180) ⇌ a [protein]-L-proline (ω = 0)  (cytosol)
   Genes: (ECIAI1_4441) or (ECIAI1_3483) or (ECIAI1_0055) or (ECIAI1_0445) or (ECIAI1_3485) or (ECIAI1_0440) or (ECIAI1_0527) or (ECIAI1_3502) or (ECIAI1_3962) or (ECIAI1_0029)

143. Phosphoglycerol transferase I
   an osmoregulated periplasmic glucan + an L-1-phosphatidyl-sn-glycerol ⇌ a 1,2-diacyl-sn-glycerol + H+ + an osmoregulated periplasmic glucan with phosphoglycerol substituent  (cytosol)
   Genes: ECIAI1_4581

144. Phosphoserine phosphatase
   L(or D)-O-phosphoserine + H2O + H+ → serine + phosphate  (cytosol)
   Genes: ECIAI1_4611

145. Pyrazinamidase/nicotinamidase
   pyrazinamide + H2O → ammonium + pyrazine-2-carboxylate  (cytosol)
   Genes: ECIAI1_1831

146. Oxygen-insensitive NadPH nitroreductase
   a C-nitro compound + 2 NADPH + 2 H+ → a hydroxylamino group-containing compound + 2 NADP+ + H2O  (cytosol)
   Genes: ECIAI1_0890

147. alkyl hydroperoxide reductase
   an organic hydroperoxide + NADH + H+ → an alcohol + H2O + NAD+  (cytosol)
   Genes: (ECIAI1_0591) or (ECIAI1_0590)

148. ribonucleoside-diphosphate reductase 1
   a reduced thioredoxin + a ribonucleoside diphosphate → a 2'-deoxyribonucleoside 5'-diphosphate + an oxidized thioredoxin + H2O  (cytosol)
   Genes: (ECIAI1_2771) or (ECIAI1_2772) or (ECIAI1_2312) or (ECIAI1_2313)

149. Pyrimidine-specific ribonucleoside hydrolase rihB
   a pyrimidine nucleoside + H2O + H+ → a pyrimidine base + D-ribofuranose  (cytosol)
   Genes: ECIAI1_2242

150. ribulokinase
   ATP + ribulose ⇌ ADP + L(or D)-ribulose 5-phosphate + H+  (cytosol)
   Genes: ECIAI1_0063

151. RNA 3'-terminal phosphate cyclase
   an [RNA]-3'-ribonucleoside-3'-phosphate + ATP → an [RNA]-3'-ribonucleoside-2',3'-cyclophosphate + diphosphate + AMP  (cytosol)
   Genes: ECIAI1_3563

152. Uroporphyrinogen decarboxylase
   uroporphyrinogen-I + 4 H+ → coproporphyrinogen I + 4 CO2  (cytosol)
   Genes: ECIAI1_4212

153. Holo-[acyl-carrier-protein] synthase
   an apo-AsbD acyl-carrier protein + CoA ⇌ H+ + adenosine 3',5'-bisphosphate + a holo-[AsbD acyl-carrier protein]  (cytosol)
   Genes: ECIAI1_2674

154. Holo-[acyl-carrier-protein] synthase
   an apo-[VibB aryl-carrier protein] + CoA ⇌ a holo-[VibB aryl-carrier protein] + adenosine 3',5'-bisphosphate + H+  (cytosol)
   Genes: ECIAI1_2674

155. Dihydroneopterin aldolase
   7,8-dihydromonapterin → glycolaldehyde + 6-(hydroxymethyl)-7,8-dihydropterin  (cytosol)
   Genes: ECIAI1_3206

156. Ubiquinone/menaquinone biosynthesis methyltransferase
   S-adenosyl-L-methionine + a 2-demethylmenaquinol → a menaquinol + S-adenosyl-L-homocysteine + H+  (cytosol)
   Genes: ECIAI1_4028

157. Cytochrome bd-II oxidase
   2 a menaquinol [cytosol] + 4 H+ [cytosol] + dioxygen [cytosol] → 2 a menaquinone [cytosol] + 4 H+ [extracellular] + 2 H2O [cytosol]
   Genes: (ECIAI1_1019) or (ECIAI1_1020)

158. ATP-dependent RNA helicase hrpB
   wound RNA + ATP + H2O → an unwound RNA + ADP + phosphate + H+  (cytosol)
   Genes: (ECIAI1_1408) or (ECIAI1_2690) or (ECIAI1_0146) or (ECIAI1_0833) or (ECIAI1_3966)

159. ATP-dependent DNA helicase recG
   H2O + a supercoiled duplex DNA + ATP → ADP + phosphate + H+ + 2 a single stranded DNA  (cytosol)
   Genes: (ECIAI1_3824) or (ECIAI1_4016) or (ECIAI1_3964) or (ECIAI1_4004)

160. DNA primase
   a single stranded DNA + a ribonucleoside triphosphate → ssDNA/pppN(pN)n-1 hybrid + diphosphate  (cytosol)
   Genes: ECIAI1_3214

161. ribosomal RNA large subunit methyltransferase A
   S-adenosyl-L-methionine + a guanine745 in 23S rRNA → an N1-methylguanine745 in 23S rRNA + S-adenosyl-L-homocysteine + H+  (cytosol)
   Genes: ECIAI1_1892

162. ribosomal RNA small subunit methyltransferase C
   S-adenosyl-L-methionine + a guanine1207 in 16S rRNA → S-adenosyl-L-homocysteine + an N2-methylguanine1207 in 16S rRNA + H+  (cytosol)
   Genes: ECIAI1_4593

163. ribosomal RNA small subunit methyltransferase B
   S-adenosyl-L-methionine + a cytosine967 in 16S rRNA → a 5-methylcytosine967 in 16S rRNA + S-adenosyl-L-homocysteine + H+  (cytosol)
   Genes: ECIAI1_3438

164. ribosomal RNA small subunit methyltransferase F
   S-adenosyl-L-methionine + a cytosine1407 in 16S rRNA → S-adenosyl-L-homocysteine + a 5-methylcytosine1407 in 16S rRNA + H+  (cytosol)
   Genes: ECIAI1_1906

165. 3-demethylubiquinone-9 3-methyltransferase
   S-adenosyl-L-methionine + a 3-demethyubiquinol → an ubiquinol + S-adenosyl-L-homocysteine + H+  (cytosol)
   Genes: (ECIAI1_4028) or (ECIAI1_2310)

166. Cytochrome o ubiquinol oxidase protein cyoD
   2 an ubiquinol [cytosol] + dioxygen [cytosol] + 8 H+ [cytosol] → 2 a ubiquinone [cytosol] + 8 H+ [extracellular] + 2 H2O [cytosol]
   Genes: (ECIAI1_0433) or (ECIAI1_0432)

167. Cytochrome b561 homolog 2
   2 superoxide [extracellular] + a ubiquinone [cytosol] + 2 H+ [cytosol] → 2 dioxygen [extracellular] + an ubiquinol [cytosol]
   Genes: (ECIAI1_1092) or (ECIAI1_1412)

168. ribosomal small subunit pseudouridine synthase A
   a uridine516 in 16S rRNA → a 16S rRNA pseudouridine516  (cytosol)
   Genes: ECIAI1_2265

169. ribosomal large subunit pseudouridine synthase E
   uridine2457 in 23S rRNA → a pseudouridine2457 in 23S rRNA  (cytosol)
   Genes: (ECIAI1_2717) or (ECIAI1_4244) or (ECIAI1_1173)

170. ribosomal large subunit pseudouridine synthase F
   a uridine2604 in 23S rRNA → a pseudouridine2604 in 23S rRNA  (cytosol)
   Genes: (ECIAI1_2717) or (ECIAI1_4244)

171. ribosomal large subunit pseudouridine synthase B
   uridine2605 in 23S rRNA → a pseudouridine2605 in 23S rRNA  (cytosol)
   Genes: (ECIAI1_2717) or (ECIAI1_1287) or (ECIAI1_4244)

172. ribosomal large subunit pseudouridine synthase F
   a 23S rRNA uridine1911/1915/1917 → a pseudouridine1911/1915/1917 in 23S rRNA  (cytosol)
   Genes: (ECIAI1_2717) or (ECIAI1_4244)

173. ribosomal large subunit pseudouridine synthase C
   uridine955/2504/2580 in 23S rRNA → a pseudouridine955/2504/2580 in 23S rRNA  (cytosol)
   Genes: (ECIAI1_2717) or (ECIAI1_4244) or (ECIAI1_1121)

174. tRNA pseudouridine synthase C
   a uridine55 in tRNA → a pseudouridine55 in tRNA  (cytosol)
   Genes: ECIAI1_2900

175. tRNA pseudouridine synthase C
   a uridine65 in tRNA → a pseudouridine65 in tRNA  (cytosol)
   Genes: ECIAI1_2900

176. tRNA pseudouridine synthase C
   a uridine13 in tRNA → a pseudouridine13 in tRNA  (cytosol)
   Genes: ECIAI1_2900

177. ribosomal large subunit pseudouridine synthase D
   a uridine32 in tRNA → a pseudouridine32 in tRNA  (cytosol)
   Genes: (ECIAI1_2717) or (ECIAI1_4244) or (ECIAI1_2900)

178. Phospholipase A1
   1-palmitoyl-2-linoleoyl-phosphatidylcholine + H2O → 1-linoleoyl-sn-glycero-3-phosphocholine + palmitate + H+  (cytosol)
   Genes: ECIAI1_4014

179. L-asparaginyl-tRNAasn hydrolase
   an L-asparaginyl-[tRNAAsn] + H2O → L-asparagine + tRNAAsn + H+  (cytosol)
   Genes: ECIAI1_1225

180. hypoxanthine oxidase xdhD
   an organic molecule + H2O + 2 dioxygen → an alcohol + 2 superoxide + 2 H+  (cytosol)
   Genes: ECIAI1_3001

181. 3-isopropylmalate dehydratase
   (2R,3S)-3-isopropylmalate ⇌ (2S)-2-isopropylmalate  (cytosol)
   Genes: (ECIAI1_0072) or (ECIAI1_0073)

182. Phosphatidylglycerophosphatase B
   phosphatidylglycerolphosphate (1-oleoyl, 2-palmitoyl) + H2O → 1-oleoyl-2-palmitoyl-phosphatidylglycerol + phosphate  (cytosol)
   Genes: (ECIAI1_0418) or (ECIAI1_1301)

183. uroporphyrinogen-III C-methyltransferase
   2 S-adenosyl-L-methionine + uroporphyrinogen-III → 2 S-adenosyl-L-homocysteine + precorrin-2 + H+  (cytosol)
   Genes: ECIAI1_3989

184. alkanesulfonate monooxygenase
   isethionate + FMNH2 + dioxygen → glycolaldehyde + sulfite + H2O + FMN + 2 H+  (cytosol)
   Genes: ECIAI1_0976

185. sophorosyloxyfatty acid 6',6''-diacetate acetylesterase
   a sophorosyloxyfatty acid 6',6''-diacetate + H2O → a sophorosyloxyfatty acid O(6'')-acetate + acetate + H+  (cytosol)
   Genes: ECIAI1_0479

186. acetyl esterase
   a sophorosyloxyfatty acid O(6'')-acetate + H2O → a sophorosyloxyfatty acid + acetate + H+  (cytosol)
   Genes: ECIAI1_0479

187. aconitate hydratase 2
   citrate ⇌ D-threo-isocitrate  (cytosol)
   Genes: (ECIAI1_1299) or (ECIAI1_0116)

188. isocitrate dehydrogenase (NADP+)
   D-threo-isocitrate + NADP+ ⇌ oxalosuccinate + NADPH + H+  (cytosol)
   Genes: ECIAI1_1174

189. Isocitrate dehydrogenase [NadP]
   oxalosuccinate + H+ ⇌ 2-oxoglutarate + CO2  (cytosol)
   Genes: ECIAI1_1174

190. Aromatic-amino-acid aminotransferase
   an aromatic amino acid + 2-oxoglutarate ⇌ an aromatic 2-oxo-acid + L-glutamate  (cytosol)
   Genes: ECIAI1_4285

191. tRNA-queuosine glutamyltransferase
   queuosine at position 34 of a tRNAAsp + ATP + L-glutamate → glutamyl-queuosine at position 34 of a tRNAAsp + AMP + diphosphate + 2 H+  (cytosol)
   Genes: ECIAI1_0142

192. ribosomal protein S6 modification protein
   a [protein] C-terminal L-glutamate + L-glutamate + ATP → a [protein] C-terminal α-L-glutamate-α-L-glutamate + ADP + phosphate + H+  (cytosol)
   Genes: ECIAI1_0891

193. alpha-ketoglutarate-dependent dioxygenase alkB
   a methylated nucleobase within DNA + dioxygen + 2-oxoglutarate → a nucleobase within DNA + CO2 + formaldehyde + succinate  (cytosol)
   Genes: ECIAI1_2296

194. 2',3'-cyclic-nucleotide 2'-phosphodiesterase
   guanosine 2',3'-cyclic monophosphate + H2O → guanosine 3'-monophosphate + H+  (cytosol)
   Genes: ECIAI1_4447

195. glycerophosphoryl diester phosphodiesterase
   glycerophosphoglycerol + H2O → glycerol + sn-glycerol 3-phosphate + H+  (cytosol)
   Genes: (ECIAI1_2317) or (ECIAI1_3593)

196. 2',3'-cyclic-nucleotide 2'-phosphodiesterase
   uridine 2'3'-cyclic monophosphate + H2O → uridine 3'-monophosphate + H+  (cytosol)
   Genes: ECIAI1_4447

197. 2',3'-cyclic-nucleotide 2'-phosphodiesterase
   cytidine 2',3'-cyclic monophosphate + H2O → cytidine-3'-monophosphate + H+  (cytosol)
   Genes: ECIAI1_4447

198. 2',3'-cyclic-nucleotide 2'-phosphodiesterase
   adenosine 2',3'-cyclic monophosphate + H2O → adenosine 3'-monophosphate + H+  (cytosol)
   Genes: ECIAI1_4447

199. Cytosine deaminase
   H+ + 5-fluorocytosine + H2O → 5-fluorouracil + ammonium  (cytosol)
   Genes: ECIAI1_0339

200. glycerophosphoryl diester phosphodiesterase
   glycerophosphoserine + H2O → sn-glycerol 3-phosphate + L-serine + H+  (cytosol)
   Genes: (ECIAI1_2317) or (ECIAI1_3593)

201. L-serine dehydratase 1
   L-serine → ammonium + pyruvate  (cytosol)
   Genes: (ECIAI1_1883) or (ECIAI1_2907) or (ECIAI1_3261)

202. enterobactin synthetase
   3 L-serine + 3 2,3-dihydroxybenzoate + 6 ATP → enterobactin + 6 AMP + 6 diphosphate + 3 H+  (cytosol)
   Genes: (ECIAI1_0578) or (ECIAI1_0570)

203. enterochelin esterase
   enterobactin + H2O → N-(2,3-dihydroxybenzoyl)-L-serine trimer + H+  (cytosol)
   Genes: ECIAI1_0568

204. enterochelin esterase
   N-(2,3-dihydroxybenzoyl)-L-serine trimer + H2O → N-(2,3-dihydroxybenzoyl)-L-serine dimer + N-(2,3-dihydroxybenzoyl)-L-serine + H+  (cytosol)
   Genes: ECIAI1_0568

205. enterochelin esterase
   N-(2,3-dihydroxybenzoyl)-L-serine dimer + H2O → 2 N-(2,3-dihydroxybenzoyl)-L-serine + H+  (cytosol)
   Genes: ECIAI1_0568

206. enterobactin hydrolase
   enterobactin + 3 H2O → 3 H+ + 3 N-(2,3-dihydroxybenzoyl)-L-serine  (cytosol)
   Genes: ECIAI1_0568

207. Tryptophan synthase
   (1S,2R)-1-C-(indol-3-yl)glycerol 3-phosphate + L-serine → L-tryptophan + H2O + D-glyceraldehyde 3-phosphate  (cytosol)
   Genes: (ECIAI1_1280) or (ECIAI1_1281)